One subsystem of Published model iSB619, a genome-scale metabolic model of Staphylococcus aureus subsp. aureus N315: 11 reactions and 13 genes.
The model file names no subsystems; reactions are grouped by the subsystem or pathway that their identifiers have in BiGG, VMH, KEGG or MetaCyc, so a group may be only a fragment of its pathway.

reaction | equation | compartment | EC | gene rule | PMID
Alanyl-tRNA synthetase | L-Alanine + ATP + tRNA(Ala) → L-Alanyl-tRNA(Ala) + AMP + Diphosphate | cytosol | 6.1.1.7 | SA1446 | -
Arginyl-tRNA synthetase | L-Arginine + ATP + tRNA(Arg) → AMP + L-Arginyl-tRNA(Arg) + Diphosphate | cytosol | 6.1.1.19 | SA0564 | -
Asparaginyl-tRNA synthetase | L-Asparagine + ATP + tRNA(Asn) → AMP + L-Asparaginyl-tRNA(Asn) + Diphosphate | cytosol | 6.1.1.22 | SA1287 | -
Aspartyl-tRNA synthetase | L-Aspartate + ATP + tRNA(Asp) → AMP + L-Aspartyl-tRNA(Asp) + Diphosphate | cytosol | 6.1.1.12, 6.1.1.23 | SA1456 | -
Cysteinyl-tRNA synthetase | ATP + L-Cysteine + tRNA(Cys) → AMP + L-Cysteinyl-tRNA(Cys) + Diphosphate | cytosol | 6.1.1.15, 6.1.1.16 | SA0488 | -
Glycyl-tRNA synthetase | ATP + Glycine + tRNA(Gly) → AMP + Glycyl-tRNA(Gly) + Diphosphate | cytosol | 6.1.1.14 | SA1394 | -
Isoleucyl-tRNA synthetase | ATP + L-Isoleucine + tRNA(Ile) → AMP + L-Isoleucyl-tRNA(Ile) + Diphosphate | cytosol | 6.1.1.5 | SA1036 | -
Lysyl-tRNA synthetase | ATP + L-Lysine + tRNA(Lys) → AMP + L-Lysine-tRNA (Lys) + Diphosphate | cytosol | 6.1.1.6 | SA0475 | -
Methionyl-tRNA synthetase | ATP + L-Methionine + tRNA(Met) → AMP + L-Methionyl-tRNA (Met) + Diphosphate | cytosol | 6.1.1.10 | SA0448 or (SA1059 or SA0909) | -
Seryl-tRNA synthetase | ATP + L-Serine + tRNA(Ser) → AMP + Diphosphate + L-Seryl-tRNA(Ser) | cytosol | 6.1.1.11 | SA0009 | -
Threonyl-tRNA synthetase | ATP + L-Threonine + tRNA(Thr) → AMP + Diphosphate + L-Threonyl-tRNA(Thr) | cytosol | 6.1.1.3 | SA1506 | -

Genes: SA1446, SA0564, SA1287, SA1456, SA0488, SA1394, SA1036, SA0475, SA0448, SA1059, SA0909, SA0009, SA1506

Subsystem: tRNA charging